Butanoate metabolism in Limosilactobacillus reuteri
Subsystem of Lreu_LR4 (Lactobacillus_reuteri_MM41A_GEM), a genome-scale metabolic model of Limosilactobacillus reuteri. It holds 3 reactions and 1 gene.
The model file names no subsystems; reactions are grouped by the subsystem or pathway that their identifiers have in BiGG, VMH, KEGG or MetaCyc, so a group may be only a fragment of its pathway.

1. (R,R)-butanediol dehydrogenase, EC 1.1.1.4
   (R,R)-2,3-Butanediol + NAD+ <=> R Acetoin + H+ + NADH  (cytosol)
   Genes: DKZ21_01780

2. Acetoin dehydrogenase, EC 1.1.1.303
   R Acetoin + NAD+ <=> Diacetyl + H+ + NADH  (cytosol)
   Genes: DKZ21_01780

3. HCO3 equilibration reaction, EC 4.2.1.1
   CO2 + H2O <=> H+ + Bicarbonate  (cytosol)